Pathway: Fatty acid metabolism - Parabacteroides faecis
KEGG pathway pfai01212
Organism: Parabacteroides faecis (Prokaryotes > Bacteria > Bacteroidota > Parabacteroides)
Derived from the reference map by orthology, which does not show that the pathway is active here.
Class: Pathway map

Fatty acid biosynthesis, elongation (module M00083, complete in this genome)
1. Acetyl-[acyl-carrier protein] + Malonyl-[acyl-carrier protein] => Acetoacetyl-[acp]. Acetyl-[acyl-carrier protein] + Malonyl-[acyl-carrier protein] <=> Acetoacetyl-[acp] + CO2 + Acyl-carrier protein (R04355, EC 2.3.1.179). Catalysed by 3-oxoacyl-[acyl-carrier-protein] synthase II: fabF (NXY11_20290).
2. Acetoacetyl-[acp] => (3R)-3-Hydroxybutanoyl-[acyl-carrier protein]. (3R)-3-Hydroxybutanoyl-[acyl-carrier protein] + NADP+ <=> Acetoacetyl-[acp] + NADPH + H+ (R04533, EC 1.1.1.100). Catalysed by 3-oxoacyl-[acyl-carrier protein] reductase: fabG (NXY11_06125), fabG (NXY11_13020).
3. (3R)-3-Hydroxybutanoyl-[acyl-carrier protein] => But-2-enoyl-[acyl-carrier protein]. (3R)-3-Hydroxybutanoyl-[acyl-carrier protein] <=> But-2-enoyl-[acyl-carrier protein] + H2O (R04428, EC 4.2.1.59). Catalysed by UDP-3-O-[3-hydroxymyristoyl] N-acetylglucosamine deacetylase / 3-hydroxyacyl-[acyl-carrier-protein] dehydratase: NXY11_00660.
4. But-2-enoyl-[acyl-carrier protein] => Butyryl-[acp]. Butyryl-[acp] + NAD+ <=> But-2-enoyl-[acyl-carrier protein] + NADH + H+ (R04429, EC 1.3.1.9). Catalysed by enoyl-[acyl-carrier protein] reductase I: NXY11_23905; enoyl-[acyl-carrier protein] reductase II: NXY11_05430. Alternatively: Butyryl-[acp] + NADP+ <=> But-2-enoyl-[acyl-carrier protein] + NADPH + H+ (R04430, EC 1.3.1.10). Catalysed by enoyl-[acyl-carrier protein] reductase I: NXY11_23905.
5. Butyryl-[acp] + Malonyl-[acyl-carrier protein] => 3-Oxohexanoyl-[acp]. Butyryl-[acp] + Malonyl-[acyl-carrier protein] <=> 3-Oxohexanoyl-[acp] + CO2 + Acyl-carrier protein (R04952, EC 2.3.1.179). Catalysed by 3-oxoacyl-[acyl-carrier-protein] synthase II: fabF.
6. 3-Oxohexanoyl-[acp] => (3R)-3-Hydroxyhexanoyl-[acyl-carrier protein]. (3R)-3-Hydroxyhexanoyl-[acyl-carrier protein] + NADP+ <=> 3-Oxohexanoyl-[acp] + NADPH + H+ (R04953, EC 1.1.1.100). Catalysed by 3-oxoacyl-[acyl-carrier protein] reductase: fabG.
7. (3R)-3-Hydroxyhexanoyl-[acyl-carrier protein] => trans-Hex-2-enoyl-[acp]. (3R)-3-Hydroxyhexanoyl-[acyl-carrier protein] <=> trans-Hex-2-enoyl-[acp] + H2O (R04954, EC 4.2.1.59). Catalysed by UDP-3-O-[3-hydroxymyristoyl] N-acetylglucosamine deacetylase / 3-hydroxyacyl-[acyl-carrier-protein] dehydratase: NXY11_00660.
8. trans-Hex-2-enoyl-[acp] => Hexanoyl-[acp]. Hexanoyl-[acp] + NAD+ <=> trans-Hex-2-enoyl-[acp] + NADH + H+ (R04955, EC 1.3.1.9). Catalysed by enoyl-[acyl-carrier protein] reductase I: NXY11_23905; enoyl-[acyl-carrier protein] reductase II: NXY11_05430. Alternatively: Hexanoyl-[acp] + NADP+ <=> trans-Hex-2-enoyl-[acp] + NADPH + H+ (R04956, EC 1.3.1.10). Catalysed by enoyl-[acyl-carrier protein] reductase I: NXY11_23905.
9. Hexanoyl-[acp] + Malonyl-[acyl-carrier protein] => 3-Oxooctanoyl-[acp]. Hexanoyl-[acp] + Malonyl-[acyl-carrier protein] <=> 3-Oxooctanoyl-[acp] + CO2 + Acyl-carrier protein (R04957, EC 2.3.1.179). Catalysed by 3-oxoacyl-[acyl-carrier-protein] synthase II: fabF.
10. 3-Oxooctanoyl-[acp] => (3R)-3-Hydroxyoctanoyl-[acyl-carrier protein]. (3R)-3-Hydroxyoctanoyl-[acyl-carrier protein] + NADP+ <=> 3-Oxooctanoyl-[acp] + NADPH + H+ (R04536, EC 1.1.1.100). Catalysed by 3-oxoacyl-[acyl-carrier protein] reductase: fabG.
11. (3R)-3-Hydroxyoctanoyl-[acyl-carrier protein] => trans-Oct-2-enoyl-[acp]. (3R)-3-Hydroxyoctanoyl-[acyl-carrier protein] <=> trans-Oct-2-enoyl-[acp] + H2O (R04537, EC 4.2.1.59). Catalysed by UDP-3-O-[3-hydroxymyristoyl] N-acetylglucosamine deacetylase / 3-hydroxyacyl-[acyl-carrier-protein] dehydratase: NXY11_00660.
12. trans-Oct-2-enoyl-[acp] => Octanoyl-[acp]. Octanoyl-[acp] + NAD+ <=> trans-Oct-2-enoyl-[acp] + NADH + H+ (R04958, EC 1.3.1.9). Catalysed by enoyl-[acyl-carrier protein] reductase I: NXY11_23905; enoyl-[acyl-carrier protein] reductase II: NXY11_05430. Alternatively: Octanoyl-[acp] + NADP+ <=> trans-Oct-2-enoyl-[acp] + NADPH + H+ (R04959, EC 1.3.1.10). Catalysed by enoyl-[acyl-carrier protein] reductase I: NXY11_23905.
13. Octanoyl-[acp] + Malonyl-[acyl-carrier protein] => 3-Oxodecanoyl-[acp]. Octanoyl-[acp] + Malonyl-[acyl-carrier protein] <=> 3-Oxodecanoyl-[acp] + CO2 + Acyl-carrier protein (R04960, EC 2.3.1.179). Catalysed by 3-oxoacyl-[acyl-carrier-protein] synthase II: fabF.
14. 3-Oxodecanoyl-[acp] => (3R)-3-Hydroxydecanoyl-[acyl-carrier protein]. (3R)-3-Hydroxydecanoyl-[acyl-carrier protein] + NADP+ <=> 3-Oxodecanoyl-[acp] + NADPH (R04534, EC 1.1.1.100). Catalysed by 3-oxoacyl-[acyl-carrier protein] reductase: fabG.
15. (3R)-3-Hydroxydecanoyl-[acyl-carrier protein] => trans-Dec-2-enoyl-[acp]. (3R)-3-Hydroxydecanoyl-[acyl-carrier protein] <=> trans-Dec-2-enoyl-[acp] + H2O (R04535, EC 4.2.1.59). Catalysed by UDP-3-O-[3-hydroxymyristoyl] N-acetylglucosamine deacetylase / 3-hydroxyacyl-[acyl-carrier-protein] dehydratase: NXY11_00660.
16. trans-Dec-2-enoyl-[acp] => Decanoyl-[acp]. Decanoyl-[acp] + NAD+ <=> trans-Dec-2-enoyl-[acp] + NADH + H+ (R04961, EC 1.3.1.9). Catalysed by enoyl-[acyl-carrier protein] reductase I: NXY11_23905; enoyl-[acyl-carrier protein] reductase II: NXY11_05430. Alternatively: Decanoyl-[acp] + NADP+ <=> trans-Dec-2-enoyl-[acp] + NADPH + H+ (R04962, EC 1.3.1.10). Catalysed by enoyl-[acyl-carrier protein] reductase I: NXY11_23905.
17. Decanoyl-[acp] + Malonyl-[acyl-carrier protein] => 3-Oxododecanoyl-[acp]. Decanoyl-[acp] + Malonyl-[acyl-carrier protein] <=> 3-Oxododecanoyl-[acp] + CO2 + Acyl-carrier protein (R04963, EC 2.3.1.179). Catalysed by 3-oxoacyl-[acyl-carrier-protein] synthase II: fabF.
18. 3-Oxododecanoyl-[acp] => (3R)-3-Hydroxydodecanoyl-[acyl-carrier protein]. (3R)-3-Hydroxydodecanoyl-[acyl-carrier protein] + NADP+ <=> 3-Oxododecanoyl-[acp] + NADPH + H+ (R04964, EC 1.1.1.100). Catalysed by 3-oxoacyl-[acyl-carrier protein] reductase: fabG.
19. (3R)-3-Hydroxydodecanoyl-[acyl-carrier protein] => trans-Dodec-2-enoyl-[acp]. (3R)-3-Hydroxydodecanoyl-[acyl-carrier protein] <=> trans-Dodec-2-enoyl-[acp] + H2O (R04965, EC 4.2.1.59). Catalysed by UDP-3-O-[3-hydroxymyristoyl] N-acetylglucosamine deacetylase / 3-hydroxyacyl-[acyl-carrier-protein] dehydratase: NXY11_00660.
20. trans-Dodec-2-enoyl-[acp] => Dodecanoyl-[acyl-carrier protein]. Dodecanoyl-[acyl-carrier protein] + NAD+ <=> trans-Dodec-2-enoyl-[acp] + NADH + H+ (R04724, EC 1.3.1.9). Catalysed by enoyl-[acyl-carrier protein] reductase I: NXY11_23905; enoyl-[acyl-carrier protein] reductase II: NXY11_05430. Alternatively: Dodecanoyl-[acyl-carrier protein] + NADP+ <=> trans-Dodec-2-enoyl-[acp] + NADPH + H+ (R04725, EC 1.3.1.10). Catalysed by enoyl-[acyl-carrier protein] reductase I: NXY11_23905.
21. Dodecanoyl-[acyl-carrier protein] + Malonyl-[acyl-carrier protein] => 3-Oxotetradecanoyl-[acp]. Dodecanoyl-[acyl-carrier protein] + Malonyl-[acyl-carrier protein] <=> 3-Oxotetradecanoyl-[acp] + CO2 + Acyl-carrier protein (R04726, EC 2.3.1.179). Catalysed by 3-oxoacyl-[acyl-carrier-protein] synthase II: fabF.
22. 3-Oxotetradecanoyl-[acp] => (3R)-3-Hydroxytetradecanoyl-[acyl-carrier protein]. (3R)-3-Hydroxytetradecanoyl-[acyl-carrier protein] + NADP+ <=> 3-Oxotetradecanoyl-[acp] + NADPH + H+ (R04566, EC 1.1.1.100). Catalysed by 3-oxoacyl-[acyl-carrier protein] reductase: fabG.
23. (3R)-3-Hydroxytetradecanoyl-[acyl-carrier protein] => trans-Tetradec-2-enoyl-[acp]. (3R)-3-Hydroxytetradecanoyl-[acyl-carrier protein] <=> trans-Tetradec-2-enoyl-[acp] + H2O (R04568, EC 4.2.1.59). Catalysed by UDP-3-O-[3-hydroxymyristoyl] N-acetylglucosamine deacetylase / 3-hydroxyacyl-[acyl-carrier-protein] dehydratase: NXY11_00660.
24. trans-Tetradec-2-enoyl-[acp] => Tetradecanoyl-[acp]. Tetradecanoyl-[acp] + NAD+ <=> trans-Tetradec-2-enoyl-[acp] + NADH + H+ (R04966, EC 1.3.1.9). Catalysed by enoyl-[acyl-carrier protein] reductase I: NXY11_23905; enoyl-[acyl-carrier protein] reductase II: NXY11_05430. Alternatively: Tetradecanoyl-[acp] + NADP+ <=> trans-Tetradec-2-enoyl-[acp] + NADPH + H+ (R04967, EC 1.3.1.10). Catalysed by enoyl-[acyl-carrier protein] reductase I: NXY11_23905.
25. Tetradecanoyl-[acp] + Malonyl-[acyl-carrier protein] => 3-Oxohexadecanoyl-[acp]. Tetradecanoyl-[acp] + Malonyl-[acyl-carrier protein] <=> 3-Oxohexadecanoyl-[acp] + CO2 + Acyl-carrier protein (R04968, EC 2.3.1.179). Catalysed by 3-oxoacyl-[acyl-carrier-protein] synthase II: fabF.
26. 3-Oxohexadecanoyl-[acp] => (3R)-3-Hydroxypalmitoyl-[acyl-carrier protein]. (3R)-3-Hydroxypalmitoyl-[acyl-carrier protein] + NADP+ <=> 3-Oxohexadecanoyl-[acp] + NADPH + H+ (R04543, EC 1.1.1.100). Catalysed by 3-oxoacyl-[acyl-carrier protein] reductase: fabG.
27. (3R)-3-Hydroxypalmitoyl-[acyl-carrier protein] => trans-Hexadec-2-enoyl-[acp]. (3R)-3-Hydroxypalmitoyl-[acyl-carrier protein] <=> trans-Hexadec-2-enoyl-[acp] + H2O (R04544, EC 4.2.1.59). Catalysed by UDP-3-O-[3-hydroxymyristoyl] N-acetylglucosamine deacetylase / 3-hydroxyacyl-[acyl-carrier-protein] dehydratase: NXY11_00660.
28. trans-Hexadec-2-enoyl-[acp] => Hexadecanoyl-[acp]. Hexadecanoyl-[acp] + NAD+ <=> trans-Hexadec-2-enoyl-[acp] + NADH + H+ (R04969, EC 1.3.1.9). Catalysed by enoyl-[acyl-carrier protein] reductase I: NXY11_23905; enoyl-[acyl-carrier protein] reductase II: NXY11_05430. Alternatively: Hexadecanoyl-[acp] + NADP+ <=> trans-Hexadec-2-enoyl-[acp] + NADPH + H+ (R04970, EC 1.3.1.10). Catalysed by enoyl-[acyl-carrier protein] reductase I: NXY11_23905.

Fatty acid biosynthesis, initiation (module M00082, partly present)
1. Acetyl-CoA => Malonyl-CoA. ATP + Acetyl-CoA + HCO3- <=> ADP + Orthophosphate + Malonyl-CoA (R00742, EC 6.4.1.2). Catalysed by acetyl-CoA carboxylase, biotin carboxylase subunit: accC (NXY11_08170), accC (NXY11_18640).
2. Malonyl-CoA => Malonyl-[acyl-carrier protein]. Malonyl-CoA + Acyl-carrier protein <=> CoA + Malonyl-[acyl-carrier protein] (R01626, EC 2.3.1.39). Catalysed by [acyl-carrier-protein] S-malonyltransferase: fabD (NXY11_12265).
3. From the substrate of step 1: Acetyl-CoA => Acetyl-[acyl-carrier protein]. Reaction R01624. No gene is listed for this step.
4. Acetyl-[acyl-carrier protein] + Malonyl-[acyl-carrier protein] => Acetoacetyl-[acp]. Reaction R04355 (fabF), as in step 1 of module M00083.
  Alternative to steps 3-4: Acetyl-CoA + Malonyl-[acyl-carrier protein] => Acetoacetyl-[acp]. Acetyl-CoA + Malonyl-[acyl-carrier protein] <=> Acetoacetyl-[acp] + CoA + CO2 (R10707, EC 2.3.1.180). Catalysed by 3-oxoacyl-[acyl-carrier-protein] synthase III: NXY11_11860, NXY11_13025, NXY11_25480.

Further reactions
  Hexadecanoic acid => Palmitoyl-CoA. ATP + Hexadecanoic acid + CoA <=> AMP + Palmitoyl-CoA + Diphosphate (R01280, EC 6.2.1.3). Catalysed by long-chain-fatty-acid---CoA ligase: NXY11_09115, NXY11_09965, NXY11_19915.
  Hexadecanoyl-[acp] => 3-Oxostearoyl-[acp]. Hexadecanoyl-[acp] + Malonyl-[acyl-carrier protein] <=> 3-Oxostearoyl-[acp] + Acyl-carrier protein + CO2 (R07762, EC 2.3.1.179). Catalysed by 3-oxoacyl-[acyl-carrier-protein] synthase II: fabF.
  3-Oxostearoyl-[acp] => (3R)-3-Hydroxyoctadecanoyl-[acyl-carrier protein]. 3-Oxostearoyl-[acp] + NADPH + H+ <=> (3R)-3-Hydroxyoctadecanoyl-[acyl-carrier protein] + NADP+ (R07763, EC 1.1.1.100). Catalysed by 3-oxoacyl-[acyl-carrier protein] reductase: fabG.
  (2E)-Octadecenoyl-[acp] => Octadecanoyl-[acyl-carrier protein]. (2E)-Octadecenoyl-[acp] + NADH + H+ <=> Octadecanoyl-[acyl-carrier protein] + NAD+ (R07765, EC 1.3.1.9). Catalysed by enoyl-[acyl-carrier protein] reductase I: NXY11_23905; enoyl-[acyl-carrier protein] reductase II: NXY11_05430.

Modules complete in this genome
  beta-Oxidation, acyl-CoA synthesis (M00086)
  Fatty acid biosynthesis, elongation (M00083)
